1392476.3 (emmamglass/PATHGENN): Fatty acid biosynthesis
Organism: Staphylococcus aureus subsp. aureus 6850
39 reactions and 17 genes.
The model file names no subsystems; reactions are grouped by the subsystem or pathway that their identifiers have in BiGG, VMH, KEGG or MetaCyc, so a group may be only a fragment of its pathway.
Identifiers like suu:M013TW_1222 are KEGG genes, often of other species, which seem to stand in for this genome's matching genes.

- R-3-hydroxypalmitoyl-acyl-carrierprotein- + NADP + 2 H+ ⇌ 3-oxohexadecanoyl-acp + NADPH in the cytosol. (3R)-3-Hydroxypalmitoyl-[acyl-carrier-protein]:NADP+ oxidoreductase (EC 1.1.1.100, 2.3.1.85, 2.3.1.86), encoded by suu:M013TW_1222 or dte:Dester_1016 or sac:SACOL1245 or orh:Ornrh_2321.
- Myristoyl-ACP + Malonyl-acyl-carrierprotein- ⇌ CO2 + 3-oxohexadecanoyl-acp + ACP in the cytosol. 3-oxoacyl-[acyl-carrier-protein] synthase (EC 2.3.1.179, 2.3.1.180, 2.3.1.41), encoded by saue:RSAU_000859.
- Malonyl-CoA + ACP + H+ ⇌ Malonyl-acyl-carrierprotein- + CoA in the cytosol. FabD (EC 2.3.1.39, 2.3.1.85, 2.3.1.86), encoded by saue:RSAU_001112.
- Butyryl-ACP + Malonyl-acyl-carrierprotein- ⇌ CO2 + 3-Oxohexanoyl-[acp] + ACP in the cytosol. 3-oxo-hexanoyl-[acyl-carrier protein] synthase (EC 2.3.1.179, 2.3.1.180, 2.3.1.41), encoded by saue:RSAU_000859.
- D-3-Hydroxyhexanoyl-[acp] + NADP ⇌ 3-Oxohexanoyl-[acp] + NADPH in the cytosol. 3-Hydroxyhexanoyl-[Acyl-Carrier Protein] Reductase (EC 1.1.1.100, 2.3.1.85, 2.3.1.86), encoded by suu:M013TW_1222 or dte:Dester_1016 or sac:SACOL1245 or orh:Ornrh_2321.
- Octanoyl-ACP + Malonyl-acyl-carrierprotein- ⇌ CO2 + 3-oxodecanoyl-acp + ACP in the cytosol. 3-oxo-decanoyl-[acyl-carrier protein] synthase (EC 2.3.1.179, 2.3.1.180, 2.3.1.41), encoded by saue:RSAU_000859.
- (R)-3-Hydroxydecanoyl-[acyl-carrier protein] + NADP ⇌ 3-oxodecanoyl-acp + NADPH + H+ in the cytosol. (3R)-3-Hydroxydecanoyl-[acyl-carrier-protein]:NADP+ oxidoreductase (EC 1.1.1.100, 2.3.1.85, 2.3.1.86), encoded by suu:M013TW_1222 or dte:Dester_1016 or sac:SACOL1245 or orh:Ornrh_2321.
- Dodecanoyl-ACP + Malonyl-acyl-carrierprotein- ⇌ CO2 + 3-oxotetradecanoyl-acp + ACP in the cytosol. Beta-Ketoacyl-Acp Synthetase (EC 2.3.1.179, 2.3.1.180, 2.3.1.41), encoded by saue:RSAU_000859.
- HMA + NADP ⇌ 3-oxotetradecanoyl-acp + NADPH in the cytosol. 3-Oxo-Meristoyl-[Acyl-Carrier Protein] Reductase (EC 1.1.1.100, 2.3.1.85, 2.3.1.86), encoded by suu:M013TW_1222 or dte:Dester_1016 or sac:SACOL1245 or orh:Ornrh_2321.
- H+ + Hexanoyl-ACP + Malonyl-acyl-carrierprotein- ⇌ CO2 + 3-oxooctanoyl-acp + ACP in the cytosol. 3-oxo-octanoyl-[acyl-carrier protein] synthase (EC 2.3.1.179, 2.3.1.180, 2.3.1.41), encoded by saue:RSAU_000859.
- (R)-3-Hydroxyoctanoyl-[acyl-carrier protein] + NADP ⇌ 3-oxooctanoyl-acp + NADPH + H+ in the cytosol. (3R)-3-Hydroxyoctanoyl-[acyl-carrier-protein]:NADP+ oxidoreductase (EC 1.1.1.100, 2.3.1.85, 2.3.1.86), encoded by suu:M013TW_1222 or dte:Dester_1016 or sac:SACOL1245 or orh:Ornrh_2321.
- Acetyl-ACP + Malonyl-acyl-carrierprotein- ⇌ CO2 + Acetoacetyl-ACP + ACP in the cytosol. Acetoacetyl-[Acyl-Carrier Protein] Synthase (EC 2.3.1.179, 2.3.1.180, 2.3.1.41), encoded by saue:RSAU_000859.
- (R)-3-Hydroxybutanoyl-[acyl-carrier protein] + NADP ⇌ Acetoacetyl-ACP + NADPH in the cytosol. (3R)-3-Hydroxybutanoyl-[acyl-carrier protein]:NADP+ oxidoreductase (EC 1.1.1.100, 2.3.1.85, 2.3.1.86), encoded by suu:M013TW_1222 or dte:Dester_1016 or sac:SACOL1245 or orh:Ornrh_2321.
- Decanoyl-ACP + Malonyl-acyl-carrierprotein- ⇌ CO2 + 3-oxododecanoyl-acp + ACP in the cytosol. 3-oxo-dodecanoyl-[acyl-carrier protein] synthase (EC 2.3.1.179, 2.3.1.180, 2.3.1.41), encoded by saue:RSAU_000859.
- D-3-Hydroxydodecanoyl-[acp] + NADP ⇌ 3-oxododecanoyl-acp + NADPH in the cytosol. 3-Oxo-Dodecanoyl-[Acyl-Carrier Protein] Reductase (EC 1.1.1.100, 2.3.1.85, 2.3.1.86), encoded by suu:M013TW_1222 or dte:Dester_1016 or sac:SACOL1245 or orh:Ornrh_2321.
- H+ + hexadecanoyl-acp + Malonyl-acyl-carrierprotein- ⇌ 3-Oxostearoyl-[acp] + CO2 + ACP in the cytosol. 3-Oxoacyl-[Acyl-Carrier-Protein] Synthase Homolog (EC 2.3.1.-, 2.3.1.179, 2.3.1.41), encoded by saue:RSAU_000859.
- Palmitate + ATP + CoA → Palmitoyl-CoA + PPi + AMP + H+ in the cytosol. Acyl-Coenzyme A Ligase (EC 6.2.1.3), encoded by saue:RSAU_000528 or bgm:CAL15_20670 or saue:RSAU_000179.
- ATP + Acetyl-CoA + H2CO3 → ADP + Phosphate + H+ + Malonyl-CoA in the cytosol. ACCOACr (EC 6.4.1.2), encoded by sam:MW1480 or suu:M013TW_1626 or suu:M013TW_1713 or sau:SA1357 or saue:RSAU_001468 or sar:SAR1778.
- Myristoyl-ACP + NAD ⇌ (2E)-Tetradecenoyl-[acp] + NADH + 2 H+ in the cytosol. C-acyltransferase(decarboxylating, oxoacyl- and enoyl-reducing) (EC 1.3.1.9, 2.3.1.86), encoded by sau:SA0869.
- NADP + Myristoyl-ACP ⇌ NADPH + 2 H+ + (2E)-Tetradecenoyl-[acp] in the cytosol. C-acyltransferase(decarboxylating, oxoacyl- and enoyl-reducing and (EC 1.3.1.10, 2.3.1.85), encoded by sau:SA0869.
- HMA ⇌ H2O + (2E)-Tetradecenoyl-[acp] in the cytosol. Fatty-Acid Synthase (EC 2.3.1.85, 2.3.1.86, 4.2.1.59), encoded by sau:SA1901.
- (R)-3-Hydroxyoctanoyl-[acyl-carrier protein] ⇌ H2O + (2E)-Octenoyl-[acp] in the cytosol. Fatty-Acid Synthase (EC 2.3.1.85, 2.3.1.86, 4.2.1.58), encoded by sau:SA1901.
- (2E)-Octenoyl-[acp] + NADPH + H+ ⇌ Octanoyl-ACP + NADP in the cytosol. Enoyl-[Acyl-Carrier-Protein] Reductase (Nadph) (N-C8:0) (EC 1.3.1.10, 1.3.1.39, 2.3.1.85), encoded by sau:SA0869.
- NAD + Octanoyl-ACP ⇌ NADH + H+ + (2E)-Octenoyl-[acp] in the cytosol. Trans Oct-2-Enoyl-[Acp] Reductase (EC 1.3.1.9, 2.3.1.86), encoded by sau:SA0869.
- D-3-Hydroxyhexanoyl-[acp] ⇌ H2O + (2E)-Hexenoyl-[acp] in the cytosol. Fatty-Acid Synthase (EC 2.3.1.85, 2.3.1.86, 4.2.1.58), encoded by sau:SA1901.
- (2E)-Hexenoyl-[acp] + NADPH + H+ ⇌ Hexanoyl-ACP + NADP in the cytosol. Enoyl-[Acyl-Carrier-Protein] Reductase (Nadph) (N-C6:0) (EC 1.3.1.10, 1.3.1.39, 2.3.1.85), encoded by sau:SA0869.
- NAD + Hexanoyl-ACP ⇌ NADH + H+ + (2E)-Hexenoyl-[acp] in the cytosol. Trans Hex-2-Enoyl-[Acp]-Reductase (EC 1.3.1.9, 2.3.1.86), encoded by sau:SA0869.
- (R)-3-Hydroxydecanoyl-[acyl-carrier protein] ⇌ H2O + H+ + (2E)-Decenoyl-[acp] in the cytosol. Fatty-Acid Synthase (EC 2.3.1.85, 2.3.1.86, 4.2.1.58), encoded by sau:SA1901.
- Decanoyl-ACP + NAD ⇌ (2E)-Decenoyl-[acp] + NADH + 2 H+ in the cytosol. 2enoyl-acp reductase (c10:0) (EC 1.3.1.9, 2.3.1.86), encoded by sau:SA0869.
- NADPH + 2 H+ + (2E)-Decenoyl-[acp] ⇌ NADP + Decanoyl-ACP in the cytosol. Enoyl-[Acyl-Carrier-Protein] Reductase (Nadph) (N-C10:0) (EC 1.3.1.10, 2.3.1.85), encoded by sau:SA0869.
- (R)-3-Hydroxybutanoyl-[acyl-carrier protein] ⇌ H2O + But-2-enoyl-[acyl-carrier protein] in the cytosol. Crotonoyl-[Acyl-Carrier-Protein] Hydratase (EC 4.2.1.58), encoded by sau:SA1901.
- Butyryl-ACP + NAD ⇌ But-2-enoyl-[acyl-carrier protein] + NADH + 2 H+ in the cytosol. 2enoyl-acp reductase (c4:0) (EC 1.3.1.9, 2.3.1.86), encoded by sau:SA0869.
- NADPH + 2 H+ + But-2-enoyl-[acyl-carrier protein] ⇌ NADP + Butyryl-ACP in the cytosol. Enoyl-[Acyl-Carrier-Protein] Reductase (Nadph) (N-C4:0) (EC 1.3.1.10), encoded by sau:SA0869.
- D-3-Hydroxydodecanoyl-[acp] ⇌ H2O + (2E)-Dodecenoyl-[acp] in the cytosol. Fatty-Acid Synthase (EC 2.3.1.85, 2.3.1.86, 4.2.1.58), encoded by sau:SA1901.
- Dodecanoyl-ACP + NAD ⇌ (2E)-Dodecenoyl-[acp] + NADH + 2 H+ in the cytosol. Trans Dodec-2-Enoyl-[Acp] Reductase (EC 1.3.1.9, 2.3.1.86), encoded by sau:SA0869.
- NADPH + 2 H+ + (2E)-Dodecenoyl-[acp] ⇌ NADP + Dodecanoyl-ACP in the cytosol. Enoyl-[Acyl-Carrier-Protein] Reductase (Nadph) (N-C12:0) (EC 1.3.1.10, 1.3.1.39, 2.3.1.85), encoded by sau:SA0869.
- 2 H+ + R-3-hydroxypalmitoyl-acyl-carrierprotein- ⇌ H2O + (2E)-Hexadecenoyl-[acp] in the cytosol. Fatty-Acid Synthase (EC 2.3.1.85, 2.3.1.86, 4.2.1.61), encoded by sau:SA1901.
- (2E)-Hexadecenoyl-[acp] + NADPH + H+ ⇌ hexadecanoyl-acp + NADP in the cytosol. Hexadecanoyl-[Acyl-Carrier Protein:Malonyl-Coa (EC 1.3.1.10, 2.3.1.85), encoded by sau:SA0869.
- NAD + hexadecanoyl-acp ⇌ NADH + H+ + (2E)-Hexadecenoyl-[acp] in the cytosol. 2enoyl-acp reductase (c16:0) (EC 1.3.1.9, 2.3.1.86), encoded by sau:SA0869.

Genes: suu:M013TW_1222, dte:Dester_1016, sac:SACOL1245, orh:Ornrh_2321, saue:RSAU_000528, bgm:CAL15_20670, saue:RSAU_000179, saue:RSAU_001112, sam:MW1480, suu:M013TW_1626, suu:M013TW_1713, sau:SA1357, saue:RSAU_001468, sar:SAR1778, sau:SA0869, sau:SA1901, saue:RSAU_000859